One subsystem of 1496.3082.PATRIC.KEGGprot.bhi (csbl/cdifficile_diet_interactions), a genome-scale metabolic model of an organism or community that the file does not name: 12 reactions and 37 genes.
The model file names no subsystems; reactions are grouped by the subsystem or pathway that their identifiers have in BiGG, VMH, KEGG or MetaCyc, so a group may be only a fragment of its pathway.
Gene identifiers with a prefix, such as mas:Mahau_2250, appear to be sequence matches in KEGG and can belong to other species.

1. 2-Aminoadipic Aminotransferase, EC 2.6.1.39
   L-2-Aminoadipate + 2-Oxoglutarate <-> 2-Oxoadipate + L-Glutamate  (cytosol)
   Genes: mas:Mahau_2250 or roc:HF520_02675 or eac:EAL2_c09840 or pdc:CDIF630_02666 or dai:Desaci_2415 or aoe:Clos_1183 or rhz:RHPLAN_47570 or cdf:CD630_36640 or cdrk:B9W14_12950 or emo:DM558_07875

2. N-Succinyl-L-2,6-Diaminoheptanedioate:2-Oxoglutarate Amino-Transferase, EC 2.6.1.17
   2-Oxoglutarate + N-Succinyl-L-2,6-diaminopimelate <-> L-Glutamate + N-Succinyl-L-2-amino-6-oxopimelate  (cytosol)
   Genes: cdf:CD630_20310

3. Succinyl-Coa:2,3,4,5-Tetrahydropyridine-2,6-Dicarboxylate N-Succinyltransferase, EC 2.3.1.117
   H2O + Succinyl-CoA + tetrahydrodipicolinate <-> N-Succinyl-L-2-amino-6-oxopimelate + CoA  (cytosol)
   Genes: cdf:CD630_32270

4. N-Succinyl-LL-2,6-diaminoheptanedioate amidohydrolase, EC 3.5.1.18
   N-Succinyl-L-2,6-diaminopimelate + H2O <-> Succinate + LL-2,6-Diaminopimelate  (cytosol)
   Genes: cdc:CD196_1852 or jeh:EJN90_09380 or lacy:A4V08_35160 or pub:SAR11_0462 or puf:UFO1_1051 or bsj:UP17_02535 or cdf:CD630_02910 or tli:Tlie_0019 or plx:CW734_04390 or pdc:CDIF630_00257

5. N6-Acetyl-LL-2,6-diaminoheptanedioate amidohydrolase, EC 3.5.1.47
   N-acetyl-LL-2,6-diaminopimelate + H2O <-> LL-2,6-Diaminopimelate + Acetate  (cytosol)
   Genes: cdf:CD630_32210 or mpz:Marpi_0578

6. DAPE, EC 5.1.1.7
   LL-2,6-Diaminopimelate <-> meso-2,6-Diaminopimelate  (cytosol)
   Genes: cdf:CD630_25900

7. DAP-decarboxylase, EC 4.1.1.20
   meso-2,6-Diaminopimelate + H+ -> L-Lysine + CO2  (cytosol)
   Genes: cdc:CD196_1917 or caer:CSV91_01285 or cdf:CD630_18080

8. Udp-N-Acetylmuramoyl-L-Alanyl-D-Glutamate:(L)-Meso-2,6-Diaminoheptanedioate Gamma-Ligase (Adp-Forming), EC 6.3.2.13
   ATP + meso-2,6-Diaminopimelate + UDP-N-acetylmuramoyl-L-alanyl-D-glutamate -> UDP-N-acetylmuramoyl-L-alanyl-D-gamma-glutamyl-meso-2-6-diaminopimelate + ADP + Phosphate + H+  (cytosol)
   Genes: smur:BWP33_05770 or cdf:CD630_26640

9. UDP-N-acetylmuramoyl-L-alanyl-D-glutamyl-meso-2,6-diaminopimeloyl-D-alanyl-D-alanine synthetase, EC 6.3.2.10, 6.3.2.15
   UDP-N-acetylmuramoyl-L-alanyl-D-gamma-glutamyl-meso-2-6-diaminopimelate + ATP + Ala-Ala <-> UDP-N-acetylmuramoyl-L-alanyl-D-glutamyl-6-carboxy-L-lysyl-D-alanyl- D-alanine + ADP + Phosphate + H+  (cytosol)
   Genes: halk:CUU95_12670 or thu:AC731_011185 or cdf:CD630_26550 or dsf:UWK_01734

10. (S)-2,3,4,5-tetrahydropyridine-2,6-dicarboxylate:NAD(P)+ oxidoreductase, EC 1.3.1.26
   tetrahydrodipicolinate + NAD <-> Dihydrodipicolinate + NADH + H+  (cytosol)
   Genes: cdf:CD630_32290 or cdf:CD630_32260

11. (S)-2,3,4,5-tetrahydropyridine-2,6-dicarboxylate:NAD(P)+ oxidoreductase, EC 1.3.1.26
   NADP + tetrahydrodipicolinate <-> NADPH + H+ + Dihydrodipicolinate  (cytosol)
   Genes: cdf:CD630_32290 or cdf:CD630_32260

12. Homocitrate Synthase, EC 2.3.3.14, 4.1.3.21
   H2O + Acetyl-CoA + 2-Oxoglutarate -> Homocitrate + CoA + H+  (cytosol)
   Genes: cdf:CD630_08320

Subsystem: Lysine biosynthesis